A KEGG organism pathway
Organism: Xylella fastidiosa Temecula1 (Prokaryotes > Bacteria > other Gammaproteobacteria > Xylella)
Derived from the reference map by orthology, which does not show that the pathway is active here.

Interactions and regulation (reference wiring, genes placed by orthology):
* ptsA activates ptsH by phosphorylation.
* ptsH activates PD_0633 [manXa] by phosphorylation.
* PD_0633 [manXa] is linked to D-Mannose 6-phosphate (relation type not given).
* D-Mannose is linked to PD_0633 [manXa] (relation type not given).

Genes:
* ptsA (PD_0631): phosphotransferase system enzyme I [K08483; EC 2.7.3.9]
* ptsH (PD_0632): phosphotransferase system HPr enzyme [K02784]
* PD_0633: sugar transport protein [K02793; EC 2.7.1.191]

Name of this pathway: Phosphotransferase system (PTS) - Xylella fastidiosa Temecula1
KEGG pathway xft02060
Class: Environmental Information Processing > Membrane transport
